Galactose metabolism in an organism or community that the file does not name
Subsystem of Model Exported from COBRA Toolbox (mfondi/CDKL5_recombinant_production), a genome-scale metabolic model of an organism or community that the file does not name. It holds 3 reactions and 3 genes.
The model file names no subsystems; reactions are grouped by the subsystem or pathway that their identifiers have in BiGG, VMH, KEGG or MetaCyc, so a group may be only a fragment of its pathway.

1. ATP:D-galactose 1-phosphotransferase (rxn00808), EC 2.7.1.6
   ATP + Galactose <=> ADP + D-Galactose 1-phosphate  (cytosol)
   Genes: COBRAProtein490

2. UTP:alpha-D-hexose-1-phosphate uridylyltransferase (rxn00355), EC 2.7.7.10
   UTP + D-Galactose 1-phosphate <=> PPi + UDP-galactose  (cytosol)
   Genes: COBRAProtein385

3. UDPglucose 4-epimerase (rxn00214), EC 5.1.3.2
   UDP-glucose <=> UDP-galactose  (cytosol)
   Genes: COBRAProtein501